Arginine and proline metabolism in Acinetobacter baumannii SDF
Subsystem of AGORA2 Acinetobacter baumannii SDF, a genome-scale metabolic model of Acinetobacter baumannii SDF, version 2.01. It holds 23 reactions and 25 genes.

1. 5-deoxyadenosine nuclosidase
   5-Deoxyadenosine + H2O -> 5-deoxyribose + Adenine  (cytosol)

2. acetylglutamate kinase, EC 2.7.2.8
   N-acetyl-L-glutamate(2-) + ATP -> N-acetyl-L-gamma-glutamyl phosphate(3-) + ADP  (cytosol)
   Genes: 509170.6.2660_19_1.peg

3. acetylornithine transaminase, EC 2.6.1.11
   N(2)-acetyl-L-ornithine + 2-Oxoglutarate <-> 2-acetamido-5-oxopentanoate + L-glutamate  (cytosol)
   Genes: 509170.6.1956_7.peg

4. glutamate 5-kinase, EC 2.7.2.11
   ATP + L-glutamate -> ADP + L-Glutamate 5-phosphate  (cytosol)
   Genes: 509170.6.958.peg

5. Glutamate-5-semialdehyde dehydrogenase, reversible, EC 1.2.1.41
   L-Glutamate 5-phosphate + H+ + NADPH <-> L-Glutamate 5-semialdehyde + NADP+ + phosphate  (cytosol)
   Genes: 509170.6.2852.peg

6. Adenosylmethionine Decarboxylase, EC 4.1.1.50
   S-Adenosyl-L-methionine + H+ -> S-Adenosylmethioninamine + CO2  (cytosol)

7. allophanate hydrolase, EC 3.5.1.54
   Allophanate + H2O + 3 H+ -> 2 CO2 + 2 Ammonium  (cytosol)
   Genes: Acinetobacter_baumannii_SDF__.RAST.CDS.2182 and Acinetobacter_baumannii_SDF__.RAST.CDS.2182

8. Arginine deiminase, EC 3.5.3.6
   L-arginine + H2O -> L-citrulline + Ammonium  (cytosol)

9. Arginine succinyltransferase, EC 2.3.1.109
   L-arginine + Succinyl-CoA -> CoA + H+ + N2-Succinyl-L-arginine  (cytosol)
   Genes: Acinetobacter_baumannii_SDF__.RAST.CDS.328

10. Succinylarginine dihydrolase, EC 2.6.1.69
   2 H2O + 2 H+ + N2-Succinyl-L-arginine -> CO2 + 2 Ammonium + N2-Succinyl-L-ornithine  (cytosol)
   Genes: Acinetobacter_baumannii_SDF__.RAST.CDS.330

11. Succinylornithine transaminase, EC 2.6.1.81
   2-Oxoglutarate + N2-Succinyl-L-ornithine -> L-glutamate + N2-Succinyl-L-glutamate 5-semialdehyde  (cytosol)
   Genes: Acinetobacter_baumannii_SDF__.RAST.CDS.327

12. Succinylglutamic semialdehyde dehydrogenase, EC 1.2.1.71
   H2O + NAD+ + N2-Succinyl-L-glutamate 5-semialdehyde -> 2 H+ + NADH + N2-Succinyl-L-glutamate  (cytosol)
   Genes: Acinetobacter_baumannii_SDF__.RAST.CDS.329

13. Succinylglutamate desuccinylase, EC 3.5.1.96
   H2O + N2-Succinyl-L-glutamate -> L-glutamate + Succinate  (cytosol)
   Genes: Acinetobacter_baumannii_SDF__.RAST.CDS.331

14. Carbamate kinase, EC 2.7.2.2
   ATP + CO2 + Ammonium <-> ADP + Carbamoyl phosphate + 2 H+  (cytosol)

15. L-Erythro-4-Hydroxyglutamate:2-Oxoglutarate Aminotransferase, EC 2.6.1.1
   2-Oxoglutarate + erythro-4-hydroxy-L-glutamate(1-) -> 4-hydroxy-2-oxoglutarate(2-) + L-glutamate  (cytosol)
   Genes: Acinetobacter_baumannii_SDF__.RAST.CDS.907 or Acinetobacter_baumannii_SDF__.RAST.CDS.2106 or Acinetobacter_baumannii_SDF__.RAST.CDS.1479 or Acinetobacter_baumannii_SDF__.RAST.CDS.3490

16. 2-dehydro-3-deoxy-phosphogluconate aldolase, EC 4.1.2.14
   4-hydroxy-2-oxoglutarate(2-) <-> glyoxylate + Pyruvate  (cytosol)
   Genes: Acinetobacter_baumannii_SDF__.RAST.CDS.2914 and Acinetobacter_baumannii_SDF__.RAST.CDS.2914

17. methylthioadenosine nucleosidase, EC 3.2.2.16
   5-Methylthioadenosine + H2O -> 5-Methylthio-D-ribose + Adenine  (cytosol)
   Genes: Acinetobacter_baumannii_SDF__.RAST.CDS.24 and Acinetobacter_baumannii_SDF__.RAST.CDS.24

18. ornithine transaminase, EC 2.6.1.13
   2-Oxoglutarate + Ornithine -> L-Glutamate 5-semialdehyde + L-glutamate  (cytosol)

19. L-ProlineNADP+ 5-oxidoreductase, EC 1.5.1.2
   NADP+ + L-proline <-> 1-Pyrroline-5-carboxylate + 2 H+ + NADPH  (cytosol)
   Genes: Acinetobacter_baumannii_SDF__.RAST.CDS.2796

20. L-ProlineNAD+ 5-Oxidoreductase, EC 1.5.1.2, 1.5.99.8
   NAD+ + L-proline -> 1-Pyrroline-5-carboxylate + 2 H+ + NADH  (cytosol)
   Genes: Acinetobacter_baumannii_SDF__.RAST.CDS.2796

21. Proline Dehydrogenase, EC 1.5.-.-, 1.5.99.8
   FAD + L-proline -> 1-Pyrroline-5-carboxylate + FADH2 + H+  (cytosol)
   Genes: Acinetobacter_baumannii_SDF__.RAST.CDS.2035

22. Proline dehydrogenase (trans-4-Hydroxy-L-proline), EC 1.5.99.8
   trans-4-hydroxy-L-proline + FAD <-> L-1-Pyrroline-3-hydroxy-5-carboxylate + FADH2 + H+  (cytosol)
   Genes: Acinetobacter_baumannii_SDF__.RAST.CDS.2035

23. urease, EC 3.5.1.5
   H2O + 2 H+ + Urea -> CO2 + 2 Ammonium  (cytosol)
   Genes: (Acinetobacter_baumannii_SDF__.RAST.CDS.2288 and Acinetobacter_baumannii_SDF__.RAST.CDS.2285 and Acinetobacter_baumannii_SDF__.RAST.CDS.2287) or (Acinetobacter_baumannii_SDF__.RAST.CDS.2282 and Acinetobacter_baumannii_SDF__.RAST.CDS.2283 and Acinetobacter_baumannii_SDF__.RAST.CDS.2281 and Acinetobacter_baumannii_SDF__.RAST.CDS.2289)